Cardiolipin Biosynthesis CL(18:1(11Z)/20:4(5Z,8Z,11Z,14Z)/20:4(5Z,8Z,11Z,14Z)/16:1(9Z)) (SMP0094204, PW095225)

Organism: Rattus norvegicus
Category: Metabolic

Description:
Cardiolipin (CL) is an important component of the inner mitochondrial membrane where it constitutes about 20% of the total lipid composition. It is essential for the optimal function of numerous enzymes that are involved in mitochondrial energy metabolism (Wikipedia). Cardiolipin biosynthesis occurs mainly in the mitochondria, but there also exists an alternative synthesis route for CDP-diacylglycerol that takes place in the endoplasmic reticulum. This second route may supplement this pathway. All membrane-localized enzymes are coloured dark green in the image. First, dihydroxyacetone phosphate (or glycerone phosphate) from glycolysis is used by the cytosolic enzyme glycerol-3-phosphate dehydrogenase [NAD(+)] to synthesize sn-glycerol 3-phosphate. Second, the mitochondrial outer membrane enzyme glycerol-3-phosphate acyltransferase esterifies an acyl-group to the sn-1 position of sn-glycerol 3-phosphate to form 1-acyl-sn-glycerol 3-phosphate (lysophosphatidic acid or LPA). Third, the enzyme 1-acyl-sn-glycerol-3-phosphate acyltransferase converts LPA into phosphatidic acid (PA or 1,2-diacyl-sn-glycerol 3-phosphate) by esterifying an acyl-group to the sn-2 position of the glycerol backbone. PA is then transferred to the inner mitochondrial membrane to continue cardiolipin synthesis. Fourth, magnesium-dependent phosphatidate cytidylyltransferase catalyzes the conversion of PA into CDP-diacylglycerol. Fifth, CDP-diacylglycerol--glycerol-3-phosphate 3-phosphatidyltransferase synthesizes phosphatidylglycerophosphate (PGP). Sixth, phosphatidylglycerophosphatase and protein-tyrosine phosphatase dephosphorylates PGP to form phosphatidylglycerol (PG). Last, cardiolipin synthase catalyzes the synthesis of cardiolipin by transferring a phosphatidyl group from a second CDP-diacylglycerol to PG. It requires a divalent metal cation cofactor.

Reactions:
1. NADH + Dihydroxyacetone phosphate + Hydrogen Ion => NAD + Glycerol 3-phosphate; enzyme: Glycerol-3-phosphate dehydrogenase [NAD(+)], cytoplasmic (Gpd1l)
2. Glycerol 3-phosphate + cis-Vaccenoyl-CoA => Coenzyme A + LPA(18:1(11Z)/0:0); enzyme: Glycerol-3-phosphate acyltransferase 2, mitochondrial (Gpat2)
3. Arachidonyl-CoA + LPA(18:1(11Z)/0:0) => Coenzyme A + PA(18:1(11Z)/20:4(5Z,8Z,11Z,14Z)); enzyme: 1-acylglycerol-3-phosphate O-acyltransferase 1
4. Transport: PA(18:1(11Z)/20:4(5Z,8Z,11Z,14Z)) [Mitochondrial Outer Membrane] => PA(18:1(11Z)/20:4(5Z,8Z,11Z,14Z)) [Mitochondrial Inner Membrane]
5. Cytidine triphosphate + PA(18:1(11Z)/20:4(5Z,8Z,11Z,14Z)) => CDP-DG(18:1(11Z)/20:4(5Z,8Z,11Z,14Z)) + Pyrophosphate; enzyme: Phosphatidate cytidylyltransferase (Cds2); EC 2.7.7.41
6. CDP-DG(18:1(11Z)/20:4(5Z,8Z,11Z,14Z)) + Glycerol 3-phosphate => Cytidine monophosphate + PGP(18:1(11Z)/20:4(5Z,8Z,11Z,14Z)); enzyme: CDP-diacylglycerol--glycerol-3-phosphate 3-phosphatidyltransferase (Pgs1); EC 2.7.8.5
7. Water + PGP(18:1(11Z)/20:4(5Z,8Z,11Z,14Z)) => PG(18:1(11Z)/20:4(5Z,8Z,11Z,14Z)) + Phosphate; enzyme: Phosphatidylglycerophosphatase and protein-tyrosine phosphatase 1 (Ptpmt1)
8. PG(18:1(11Z)/20:4(5Z,8Z,11Z,14Z)) + CDP-DG(20:4(5Z,8Z,11Z,14Z)/16:1(9Z)) => Cytidine monophosphate + CL(18:1(11Z)/20:4(5Z,8Z,11Z,14Z)/20:4(5Z,8Z,11Z,14Z)/16:1(9Z)); enzyme: Cardiolipin synthase (CMP-forming) (Crls1)

Linked pathways:
Glycolysis via Dihydroxyacetone phosphate

Proteins:
Phosphatidate cytidylyltransferase (Cds2, G3V8W2); Phosphatidylglycerophosphatase and protein-tyrosine phosphatase 1 (Ptpmt1, G3V7B6); CDP-diacylglycerol--glycerol-3-phosphate 3-phosphatidyltransferase (Pgs1, D4A5W8); Cardiolipin synthase (CMP-forming) (Crls1, Q5U2V5); Glycerol-3-phosphate dehydrogenase [NAD(+)] (Gpd1l, D3ZAP9); Glycerol-3-phosphate acyltransferase 2, mitochondrial (Gpat2, D3ZI76); 1-acylglycerol-3-phosphate O-acyltransferase 1

Metabolites:
Arachidonyl-CoA; CDP-DG(18:1(11Z)/20:4(5Z,8Z,11Z,14Z)); CDP-DG(20:4(5Z,8Z,11Z,14Z)/16:1(9Z)); CL(18:1(11Z)/20:4(5Z,8Z,11Z,14Z)/20:4(5Z,8Z,11Z,14Z)/16:1(9Z)); Coenzyme A; Cytidine monophosphate; Cytidine triphosphate; Dihydroxyacetone phosphate; Glycerol 3-phosphate; Hydrogen Ion; LPA(18:1(11Z)/0:0); NAD; NADH; PA(18:1(11Z)/20:4(5Z,8Z,11Z,14Z)); PG(18:1(11Z)/20:4(5Z,8Z,11Z,14Z)); PGP(18:1(11Z)/20:4(5Z,8Z,11Z,14Z)); Phosphate; Pyrophosphate; Water; cis-Vaccenoyl-CoA